Vibrio_vulnificus_YJ016_SEED_model (yw595/SEED): Pyruvate metabolism II: acetyl-CoA, acetogenesis from pyruvate
Organism: Vibrio vulnificus YJ016
4 reactions and 7 genes.

1. 2-(alpha-Hydroxyethyl)thiamine diphosphate:lipoamide, EC 1.2.4.1
   Lipoamide + 2-Hydroxyethyl-ThPP <=> TPP + S-Acetyldihydrolipoamide  (cytosol)
   Genes: peg.2841

2. acetyl-CoA:enzyme N6-(dihydrolipoyl)lysine S-acetyltransferase, EC 2.3.1.12
   Acetyl-CoA + Dihydrolipoamide <=> CoA + S-Acetyldihydrolipoamide  (cytosol)
   Genes: peg.2840

3. Acetaldehyde:NAD+ oxidoreductase, EC 1.2.1.5
   H2O + NAD + Acetaldehyde => NADH + Acetate + 2 H+  (cytosol)
   Genes: (peg.1640) or (peg.2364) or (peg.3886) or (peg.4668)

4. Acetyl phosphate phosphohydrolase, EC 3.6.1.7
   H2O + Acetylphosphate => Phosphate + Acetate + 2 H+  (cytosol)
   Genes: peg.1618

Genes: peg.2841, peg.2840, peg.1640, peg.2364, peg.3886, peg.4668, peg.1618